One subsystem of model_Tgondii_diamond (BioSystemsUM/merlinv4_paper), a genome-scale metabolic model of Toxoplasma gondii ME49: 3 reactions and 4 genes.

1. L-Cysteine + Oxygen <=> 3-Sulfino-L-alanine, EC 1.13.11.20
   Oxygen + L-Cysteine <=> 3-Sulfino-L-alanine  (inside)
   Genes: TGME49_244406

2. L-Glutamate + NAD+ + H2O <=> 2-Oxoglutarate + Ammonia + NADH + H+, EC 1.4.1.2, 1.4.1.3, 1.4.1.14
   L-Glutamate + H2O + NAD+ <=> H+ + Ammonia + NADH + 2-Oxoglutarate  (inside)
   Genes: TGME49_249390

3. L-Alanine + NAD+ + H2O <=> Pyruvate + Ammonia + NADH + H+, EC 1.4.1.1
   H2O + NAD+ + L-Alanine <=> H+ + Ammonia + NADH + Pyruvate  (inside)
   Genes: TGME49_203500 or TGME49_315260

Subsystem: Taurine and hypotaurine metabolism